Pathway: Fatty acid metabolism - Borrelia turicatae
KEGG pathway btu01212
Organism: Borrelia turicatae (Prokaryotes > Bacteria > Spirochaetota > Borrelia)
Projected from a reference pathway through KEGG orthologs, so not all of it need apply to this organism.
Class: Pathway map

[Reactions]
* 3-Oxohexanoyl-CoA <=> Butanoyl-CoA + Acetyl-CoA. Acetyl-CoA + Butanoyl-CoA <=> CoA + 3-Oxohexanoyl-CoA (R01177, EC 2.3.1.9). Catalysed by acetyl-CoA C-acetyltransferase: BT0109.
* Acetoacetyl-CoA <=> Acetyl-CoA. 2 Acetyl-CoA <=> CoA + Acetoacetyl-CoA (R00238, EC 2.3.1.9). Catalysed by acetyl-CoA C-acetyltransferase: BT0109.
* Hexadecanoic acid => Palmitoyl-CoA. ATP + Hexadecanoic acid + CoA <=> AMP + Palmitoyl-CoA + Diphosphate (R01280, EC 6.2.1.3). Catalysed by long-chain-fatty-acid---CoA ligase: BT0137, BT0593.

[Modules complete in this genome]
* beta-Oxidation, acyl-CoA synthesis (M00086)
